1238993.3 (emmamglass/Bacterial_Pathogens_GENRE_Database), a genome-scale metabolic model of Mycoplasmoides pneumoniae M129-B7: subsystems with one or two reactions
The model file names no subsystems; reactions are grouped by the subsystem or pathway that their identifiers have in BiGG, VMH, KEGG or MetaCyc, so a group may be only a fragment of its pathway.
The model names genes by KEGG entries, such as mpn:MPN082. These are probably homologs, not this organism's own genes.

- D-fructose-6-phosphate + Glyceraldehyde3-phosphate <-> D-Xylulose5-phosphate + D-Erythrose4-phosphate in the cytosol. Transketolase, Putative (EC 2.2.1.1), encoded by mpn:MPN082.
- Glycerone-phosphate + D-Erythrose4-phosphate <-> Sedoheptulose 1,7-bisphosphate in the cytosol. Sedoheptulose 1,7-Bisphosphate D-Glyceraldehyde-3-Phosphate-Lyase (EC 4.1.2.-, 4.1.2.13), encoded by mpn:MPN025.
Subsystem: Carbon fixation in photosynthetic organisms

- Oxaloacetate + Pretyrosine <-> L-Aspartate + Prephenate in the cytosol. L-arogenate:2-oxoglutarate aminotransferase (EC 2.6.1.57, 2.6.1.78), encoded by mdv:C5Q96_00430.
- Anthranilate + PRPP -> N-5-phosphoribosyl-anthranilate + PPi + H+ in the cytosol. ANPRT (EC 2.4.2.18), encoded by daa:AKL17_1428.
Subsystem: Phenylalanine, tyrosine and tryptophan biosynthesis

- Succinate + Q <-> Fumarate + QH2 in the cytosol. Complex_II (EC 1.3.5.1), encoded by lpl:lp_3491.
Subsystem: Citrate cycle (TCA cycle)

- CoA + Pyruvate + NAD <-> CO2 + Acetyl-CoA + NADH in the cytosol. Pyruvate Dehydrogenase (EC 1.2.1.-, 1.2.1.M10, 1.2.4.1), encoded by mpn:MPN390 or mpn:MPN393 or mpn:MPN392 or mpn:MPN391.
Subsystem: pyruvate fermentation to acetate and lactate I

- NAD + Glycine + Tetrahydrofolate <-> NH3 + 5-10-Methylenetetrahydrofolate + NADH + CO2 in the cytosol. Aminomethyltransferase (EC 1.4.4.2, 1.8.1.4, 2.1.2.10), encoded by mpn:MPN390.
Subsystem: Glyoxylate and dicarboxylate metabolism

- NAD + CoA + 2-Oxoglutarate <-> Succinyl-CoA + NADH + CO2 in the cytosol. 2-Oxoglutarate dehydrogenase complex (EC 1.2.1.M9, 1.2.4.2, 1.8.1.4), encoded by mpn:MPN390.
Subsystem: superpathway of cytosolic glycolysis (plants), pyruvate dehydrogenase and TCA cycle

- Ala-Ala + UDP-N-acetylmuramoyl-L-alanyl-D-gamma-glutamyl-meso-2-6-diaminopimelate + ATP <-> UDP-N-acetylmuramoyl-L-alanyl-D-glutamyl-6-carboxy-L-lysyl-D-alanyl- D-alanine + ADP + Phosphate + H+ in the cytosol. UDP-N-acetylmuramoyl-L-alanyl-D-glutamyl-meso-2,6-diaminopimeloyl-D-alanyl-D-alanine synthetase (EC 6.3.2.10, 6.3.2.15), encoded by thu:AC731_011185.
Subsystem: Lysine biosynthesis

- UDP-N-acetylmuramoyl-L-alanyl-D-glutamyl-L-lysine + ATP + Ala-Ala <-> UDP-N-acetylmuramoyl-L-alanyl-D-glutamyl-L-lysyl-D-alanyl-D-alanine + ADP + Phosphate + H+ in the cytosol. Udp-N-Acetylmuramoyl-L-Alanyl-D-Glutamyl-L-Lysine:Alanyl-D-Alanine Ligase (Adp-Forming) (EC 6.3.2.10), encoded by thu:AC731_011185.
Subsystem: Peptidoglycan biosynthesis

- (R)-Lipoic acid + ATP -> PPi + Lipoyl-AMP in the cytosol. ATP:lipoate adenylyltransferase (EC 2.7.7.63), encoded by mpn:MPN389.
- Lipoyl-AMP + Apoprotein <-> Protein N6-(lipoyl)lysine + AMP + 2 H+ in the cytosol. rxn07585 (EC 2.7.7.63), encoded by mpn:MPN389.
Subsystem: Lipoic acid metabolism

- GDP-mannose + Dolichyl phosphate + H+ <-> Dolichyl phosphate D-mannose + GDP in the cytosol. GDPmannose:dolichyl-phosphate O-beta-D-mannosyltransferase (EC 2.4.1.83), encoded by nir:NSED_09940.
Subsystem: N-Glycan biosynthesis

- Crotonyl-CoA + H2O <-> (S)-3-Hydroxybutyryl-CoA in the cytosol. Probable Enoyl-Coa Hydratase/Isomerase (EC 4.2.1.-, 4.2.1.17, 4.2.1.55), encoded by dex:HWD60_13890.
- 1-Alcohol + NAD <-> RCHO + NADH + H+ in the cytosol. primary_alcohol:NAD+ oxidoreductase (EC 1.1.1.1, 1.1.1.71), encoded by phb:HYN04_09505.
Subsystem: Fatty Acid Degradation

- 3-Hydroxypropanoyl-CoA <-> Acrylyl-CoA + H2O in the cytosol. 3-Hydroxypropionyl-CoA hydro-lyase (EC 4.2.1.116, 4.2.1.17), encoded by dex:HWD60_13890.
Subsystem: beta-Alanine metabolism

- 3-Hydroxybutanoyl-CoA <-> H2O + Crotonyl-CoA in the cytosol. Atech2 (EC 4.2.1.119, 4.2.1.17, 4.2.1.55), encoded by dex:HWD60_13890.
Subsystem: unsaturated, even numbered fatty acid beta-oxidation

- CMP + 2-C-methyl-D-erythritol2-4-cyclodiphosphate -> 2-phospho-4--cytidine5-diphospho-2-C-methyl-D-erythritol in the cytosol. 2-C-methyl-D-erythritol 2,4-cyclodiphosphate synthase (EC 4.6.1.12), encoded by tta:Theth_0375.
Subsystem: Terpenoid backbone biosynthesis

- Glycerone + Phosphoenolpyruvate -> Pyruvate + Glycerone-phosphate in the cytosol. Phosphoenolpyruvate:glycerone phosphotransferase (EC 2.7.1.121), encoded by amy:ADJ76_02425.
Subsystem: glycerol degradation V

- Molybdate + 5'-O-{[({[(5aR,8R,9aR)-2-amino-4-oxo-6-sulfanyl-7-sulfido-3,5,5a,8,9a,10-hexahydro-4H-pyrano[3,2-g]pteridin-8-yl]methoxy}phosphinato)oxy]phosphinato}adenosine + H+ <-> Mo-molybdopterin + H2O + AMP in the cytosol. Adenylyl-Molybdopterin:Molybdate Molybdate Transferase (Amp-Forming) (EC 2.10.1.1), encoded by aai:AARI_04680 or iva:Isova_2221.
Subsystem: molybdenum cofactor biosynthesis

- Cerebroside + 5-acetamido-3,5-dideoxy-D-glycero-beta-D-galacto-non-2-ulopyranosonate <-> GM4 + H2O in the cytosol. Acylneuraminyl hydrolase (EC 3.2.1.18), encoded by bbp:BBPR_1793.
Subsystem: Sphingolipid metabolism

- Acetate + ATP <-> Acetylphosphate + ADP in the cytosol. Acetate Kinase (Ec:2.7.2.1) (EC 2.7.2.15), encoded by mpn:MPN533.
- Phosphate + Acetyl-CoA <-> CoA + Acetylphosphate in the cytosol. Acetyl-Coa:Phosphate Acetyltransferase (EC 2.3.1.8), encoded by mpj:MPNE_0501.
Subsystem: Taurine and hypotaurine metabolism

- Chloral hydrate + NADH + H+ <-> Trichloroethanol + H2O + NAD in the cytosol. Trichloroethanol:NAD+ oxidoreductase (EC 1.1.1.1), encoded by phb:HYN04_09505.
Subsystem: Metabolism of xenobiotics by cytochrome P450

- (2-Naphthyl)methanol + NAD <-> 2-Naphthaldehyde + NADH + H+ in the cytosol. Alcohol:Nad+ Oxidoreductase (EC 1.1.1.1), encoded by phb:HYN04_09505.
- 1-Naphthalenemethanol + NAD <-> 1-Naphthaldehyde + NADH + H+ in the cytosol. 1-Hydroxymethylnaphthalene:Nad+ Oxidoreductase (EC 1.1.1.1), encoded by phb:HYN04_09505.
Subsystem: Naphthalene degradation

- 3,4-Dihydroxymandelaldehyde + NADH + H+ <-> 3,4-Dihydroxyphenylethyleneglycol + NAD in the cytosol. 3,4-Dihydroxyphenylglycolaldehyde Reductase (EC 1.1.1.1), encoded by phb:HYN04_09505.
Subsystem: Tyrosine metabolism

- Retinol + NAD <-> Retinal + NADH + H+ in the cytosol. Retinol Dehydrogenase (EC 1.1.1.1, 1.1.1.105), encoded by phb:HYN04_09505.
Subsystem: Retinol metabolism

- L-Ascorbate + Protein N-pros-phosphohistidine <-> L-Ascorbate 6-phosphate + Protein histidine in the cytosol. rxn07486 (EC 2.7.1.69), encoded by mpn:MPN495 or mpn:MPN494 or mpn:MPN496.
Subsystem: Ascorbate and aldarate metabolism

- H2O + 3-phosphoadenylylsulfate -> Phosphate + APS in the cytosol. 3'-Phospho-5'-Adenylyl Sulfate 3'-Phosphohydrolase (EC 3.1.3.7), encoded by mpn:MPN549 or mpn:MPN140.
Subsystem: Sulfur metabolism

- apo-ACP + CoA <-> Adenosine 3-5-bisphosphate + ACP in the cytosol. CoA:apo-[acyl-carrier-protein] pantetheinephosphotransferase (EC 2.7.8.-, 2.7.8.7), encoded by mpn:MPN298.
Subsystem: Pantothenate and CoA biosynthesis

- Carbamate + ATP <-> ADP + Carbamoylphosphate in the cytosol. ATP:carbamate phosphotransferase (EC 2.7.2.2), encoded by mpn:MPN307 or haxi:HAALTHF_04080n.
- 2 NO + AH2 <-> Nitrous oxide + H2O + A in the cytosol. Nitrous-Oxide:Ferricytochrome-C Oxidoreductase (EC 1.7.2.5), encoded by nfn:NFRAN_0546.
Subsystem: Nitrogen metabolism

- Aminofructose 6-phosphate + ribose-5-phosphate <-> Iminoerythrose 4-phosphate + Sedoheptulose7-phosphate in the cytosol. 1-deoxy-1-imino-D-erythrose 4-phosphate synthase (EC 2.2.1.1), encoded by mpn:MPN082.
Subsystem: Biosynthesis of ansamycins

- Acrylamide + H2O -> Acrylate + NH3 in the cytosol. Acrylamidase (EC 3.5.1.4), encoded by lagg:B0E33_10030.
Subsystem: Styrene degradation

- Indole-3-acetamide + H2O -> Indoleacetate + NH3 in the cytosol. Indole Acetamide Hydrolase (EC 3.5.1.4), encoded by lagg:B0E33_10030.
Subsystem: Tryptophan metabolism

- Benzamide + H2O -> Benzoate + NH3 in the cytosol. Acylamide aminohydrolase (EC 3.5.1.4), encoded by lagg:B0E33_10030.
Subsystem: Aminobenzoate degradation

- 3-Amino-2-oxopropyl phosphate + 1-deoxy-D-xylulose5-phosphate -> Pyridoxine phosphate + 2 H2O + Phosphate + H+ in the cytosol. pyridoxine 5'-phosphate synthase (EC 2.6.99.2), encoded by tmai:FVE67_08010.
- Pyridoxol + ATP <-> ADP + H+ + Pyridoxine phosphate in the cytosol. Atp:Pyridoxine 5'-Phosphotransferase (EC 2.7.1.-, 2.7.1.35), no gene assigned.
Subsystem: Vitamin B6 metabolism

- 2 Fe2+ [extracellular] <-> 2 Fe2+ [cytosol]. RXN-9458.ce, no gene assigned.
Subsystem: iron reduction and absorption

- 2 H2 + 2 Oxidized-ferredoxins + NAD <-> 2 Reduced-ferredoxins + NADH + 3 H+ in the cytosol. bifurcating [FeFe] hydrogenase (EC 1.12.1.4), no gene assigned.
Subsystem: hydrogen production I

- L-Alanine -> Pyruvate + L-Phenylalanine in the cytosol. rxn48224_c, no gene assigned.
Subsystem: L-phenylalanine degradation III

- CDP-DAG + Choline <-> Lecithin + CMP + H+ in the cytosol. Phosphatidylcholine Synthase (EC 2.7.8.24), no gene assigned.
- Choline + CDP-DAG <-> CMP + H+ in the cytosol. rxn40612_c (EC 2.7.8.24), no gene assigned.
Subsystem: phosphatidylcholine biosynthesis VI

- 2 NO <-> N2 + O2 in the cytosol. R09996, no gene assigned.
Subsystem: nitrite-dependent anaerobic methane oxidation

- 6 Reduced-flavodoxins + H2O + ATP + 7 H+ + N2 <-> 6 Oxidized-flavodoxins + ADP + Phosphate + 2 NH3 in the cytosol. Reduced Flavodoxin:Dinitrogen Oxidoreductase (Atp-Hydrolysing) (EC 1.19.6.1), no gene assigned.
Subsystem: nitrogen fixation II (flavodoxin)

- (salicyl)adenylate + NADPH + 3 S-Adenosyl-L-methionine + 8 H+ + Malonyl-CoA + 3 L-Cysteine -> Yersiniabactin + 8 H2O + NADP + CoA + AMP + 3 S-Adenosyl-homocysteine in the cytosol. yersiniabactin synthase, no gene assigned.
- 6 NADPH + 3 S-Adenosyl-L-methionine + 3 H+ + Malonyl-CoA + 3 L-Cysteine + (salicyl)adenylate <-> 8 H2O + 6 NADP + CoA + AMP + Yersiniabactin in the cytosol. rxn44229_c, no gene assigned.
Subsystem: yersiniabactin biosynthesis

- L-Aspartate <-> NH3 + Fumarate in the cytosol. L-Aspartase (EC 3.5.1.38, 4.3.1.1), no gene assigned.
Subsystem: superpathway of L-aspartate and L-asparagine biosynthesis

- 16 H2O + 16 ATP + N2 + 8 Reduced-ferredoxins <-> 16 ADP + 16 Phosphate + 2 NH3 + 6 H+ + H2 + 8 Oxidized-ferredoxins in the cytosol. NITROGENASE-RXN (EC 1.18.6.1), no gene assigned.
Subsystem: nitrogen fixation I (ferredoxin)

- 11 NADPH + S-Adenosyl-L-methionine + Acetyl-CoA + 18 H+ + 8 Malonyl-CoA -> Dihydromonacolin L + 6 H2O + 11 NADP + 9 CoA + 8 CO2 + S-Adenosyl-homocysteine in the cytosol. Acyl-Coa:Malonyl-Coa C-Acyltransferase (Decarboxylating, Oxoacyl- And Enoyl-Reducing, Thioester-Hydrolysing) (EC 2.3.1.161), no gene assigned.
Subsystem: lovastatin biosynthesis

- L-Inositol + ATP <-> Inositol 1-phosphate + ADP + H+ in the cytosol. ATP:myo-inositol 1-phosphotransferase (EC 2.7.1.64), no gene assigned.
- L-Inositol + CDP-diacylglycerol <-> 1-Phosphatidyl-myo-inositol + CMP + H+ in the cytosol. CDPdiacylglycerol:myo-inositol 3-phosphatidyltransferase (EC 2.7.8.11), no gene assigned.
Subsystem: Inositol phosphate metabolism

- L-Asparagine <-> L-3-Cyanoalanine + H2O in the cytosol. L-Asparagine Hydro-Lyase (3-Cyanoalanine-Forming) (EC 4.2.1.65), no gene assigned.
- L-Cysteine + HCN <-> H+ + H2S + L-3-Cyanoalanine in the cytosol. Cysteine hydrogen-sulfide-lyase (adding HCN) (EC 4.4.1.9), no gene assigned.
Subsystem: Cyanoamino acid metabolism

- Pyruvate + L-Valine <-> 3-Methyl-2-oxobutanoate + L-Alanine in the cytosol. L-Valine:pyruvate aminotransferase (EC 2.6.1.66), no gene assigned.
Subsystem: Valine, leucine and isoleucine biosynthesis

- ADP + H+ -> PAN + ATP in the cytosol. type III pantothenate kinase (EC 2.7.1.33), no gene assigned.
Subsystem: superpathway of coenzyme A biosynthesis III (mammals)

- (2S)-2,3-bis{[(3R,7R,11R)-3,7,11,15-tetramethylhexadecyl]oxy}propyl phosphate + 8 NAD(P)+ <-> 2,3-Bis-O-(geranylgeranyl)glycerol 1-phosphate + 8 H+ + 8 NADH-P-OR-NOP in the cytosol. rxn46348_c (EC 1.3.1.101), no gene assigned.
- 16 Oxidized-ferredoxins + (2S)-2,3-bis{[(3R,7R,11R)-3,7,11,15-tetramethylhexadecyl]oxy}propyl phosphate <-> 16 H+ + 2,3-Bis-O-(geranylgeranyl)glycerol 1-phosphate + 16 Reduced-ferredoxins in the cytosol. rxn45744_c, no gene assigned.
Subsystem: archaetidylserine and archaetidylethanolamine biosynthesis

- ATP + L-Glutamate <-> ADP + Phosphate + THF-L-glutamate in the cytosol. Tetrahydrofolyl-[Glu](n):L-glutamate gamma-ligase (ADP-forming) (EC 6.3.2.17), no gene assigned.
- THF-L-glutamate <-> Poly-L-glutamate + Tetrahydrofolate in the cytosol. Tetrahydropteroyl-Poly-Gamma-Glutamate Gamma-Glutamylhydrolase (EC 3.4.19.9), no gene assigned.
Subsystem: Folate biosynthesis

- p-Aminophenol + H2O + H+ <-> Quinol + NH3 in the cytosol. benzene-1,4-diol synthase (EC 3.5.4.-), no gene assigned.
Subsystem: 4-aminophenol degradation

- Phosphate + H+ -> L-Aspartate + Carbamoylphosphate in the cytosol. rxn46468_c (EC 2.1.3.2), no gene assigned.
Subsystem: superpathway of histidine, purine, and pyrimidine biosynthesis

- L-Alanine -> Pyruvate + L-Tyrosine in the cytosol. rxn45449_c, no gene assigned.
Subsystem: L-tyrosine degradation III

- Oxalate + 2 Oxidized-ferredoxins <-> 2 CO2 + 2 Reduced-ferredoxins in the cytosol. rxn45616_c (EC 1.2.7.10), no gene assigned.
Subsystem: oxalate degradation I

- Acetyl-CoA + 3 H+ + 3 Malonyl-CoA + ACP <-> H2O + 4 CoA + 3 CO2 in the cytosol. rxn43925_c, no gene assigned.
Subsystem: 6'-dechloromelleolide F biosynthesis

- Trichloroacetate + 2 NADPH + O2 <-> 2 NADP + 2 H+ + 3 Cl- + Oxalate in the cytosol. rxn44874_c, no gene assigned.
Subsystem: trichloroethene degradation